A KEGG organism pathway
Organism: Anaerobutyricum hallii (Prokaryotes > Bacteria > Clostridia > Anaerobutyricum)
Genes are placed on KEGG's reference pathway by orthology. The organism may not use every step.

## Reaction sequence 1
Step 1: Cob(II)yrinate a,c diamide => Adenosyl cobyrinate a,c diamide. 2 ATP + 2 Cob(II)yrinate a,c diamide + [Reduced NADPH---hemoprotein reductase] <=> 2 Triphosphate + 2 Adenosyl cobyrinate a,c diamide + [Oxidized NADPH---hemoprotein reductase] (R12184, EC 2.5.1.17). Catalysed by cob(I)alamin adenosyltransferase: EHLA_2271.
Step 2: Adenosyl cobyrinate a,c diamide => Adenosyl cobyrinate hexaamide. Adenosyl cobyrinate a,c diamide + 4 L-Glutamine + 4 ATP + 4 H2O <=> Adenosyl cobyrinate hexaamide + 4 L-Glutamate + 4 Orthophosphate + 4 ADP (R05225, EC 6.3.5.10). Catalysed by adenosylcobyric acid synthase: EHLA_0214.
Step 3: Adenosyl cobyrinate hexaamide => Adenosyl cobinamide. ATP + Adenosyl cobyrinate hexaamide + (R)-1-Aminopropan-2-ol <=> ADP + Orthophosphate + Adenosyl cobinamide (R07302, EC 6.3.1.10). Catalysed by adenosylcobinamide-phosphate synthase: EHLA_0212.
Step 4: Adenosyl cobinamide => Adenosyl cobinamide phosphate. Adenosyl cobinamide + ATP <=> Adenosyl cobinamide phosphate + ADP (R05221, EC 2.7.1.156). Catalysed by adenosylcobinamide kinase / adenosylcobinamide-phosphate guanylyltransferase: EHLA_0728. Alternatively: Adenosyl cobinamide + GTP <=> Adenosyl cobinamide phosphate + GDP (R06558, EC 2.7.1.156). Catalysed by adenosylcobinamide kinase / adenosylcobinamide-phosphate guanylyltransferase: EHLA_0728.
- Alternative to steps 3-4: Adenosyl cobyrinate hexaamide => Adenosyl cobinamide phosphate. Adenosyl cobyrinate hexaamide + D-1-Aminopropan-2-ol O-phosphate + ATP <=> Adenosyl cobinamide phosphate + ADP + Orthophosphate (R06529, EC 6.3.1.10). Catalysed by adenosylcobinamide-phosphate synthase: EHLA_0212.
Step 5: Adenosyl cobinamide phosphate => Adenosine-GDP-cobinamide. Adenosyl cobinamide phosphate + GTP <=> Adenosine-GDP-cobinamide + Diphosphate (R05222, EC 2.7.7.62). Catalysed by adenosylcobinamide kinase / adenosylcobinamide-phosphate guanylyltransferase: EHLA_0728.
Step 6: New starting compound: Dimethylbenzimidazole => N1-(5-Phospho-alpha-D-ribosyl)-5,6-dimethylbenzimidazole. Nicotinate D-ribonucleotide + Dimethylbenzimidazole <=> Nicotinate + N1-(5-Phospho-alpha-D-ribosyl)-5,6-dimethylbenzimidazole + H+ (R04148, EC 2.4.2.21). Catalysed by nicotinate-nucleotide--dimethylbenzimidazole phosphoribosyltransferase: EHLA_0204.
Step 7: N1-(5-Phospho-alpha-D-ribosyl)-5,6-dimethylbenzimidazole => alpha-Ribazole. N1-(5-Phospho-alpha-D-ribosyl)-5,6-dimethylbenzimidazole + H2O <=> alpha-Ribazole + Orthophosphate (R04594, EC 3.1.3.73). Catalysed by alpha-ribazole phosphatase: EHLA_0832.
Step 8: Adenosine-GDP-cobinamide + alpha-Ribazole => Cobamide coenzyme. Cobamide coenzyme + GMP <=> Adenosine-GDP-cobinamide + alpha-Ribazole (R05223, EC 2.7.8.26). Catalysed by adenosylcobinamide-GDP ribazoletransferase: EHLA_0203.

## Reaction sequence 2
Step 1: L-Glutamine => Carbamoyl phosphate. 2 ATP + L-Glutamine + HCO3- + H2O <=> 2 ADP + Orthophosphate + L-Glutamate + Carbamoyl phosphate (R00575, EC 6.3.5.5). Catalysed by carbamoyl-phosphate synthase large subunit: EHLA_0780; carbamoyl-phosphate synthase small subunit: EHLA_0779.
Step 2: Carbamoyl phosphate => N-Carbamoyl-L-aspartate. Carbamoyl phosphate + L-Aspartate <=> Orthophosphate + N-Carbamoyl-L-aspartate (R01397, EC 2.1.3.2). Catalysed by aspartate carbamoyltransferase catalytic subunit: EHLA_2260; aspartate carbamoyltransferase regulatory subunit: EHLA_2259.
Step 3: N-Carbamoyl-L-aspartate => (S)-Dihydroorotate. (S)-Dihydroorotate + H2O <=> N-Carbamoyl-L-aspartate (R01993, EC 3.5.2.3). Catalysed by dihydroorotase: EHLA_2109.
Step 4: (S)-Dihydroorotate => Orotate. (S)-Dihydroorotate + NAD+ <=> Orotate + H+ + NADH (R01869, EC 1.3.1.14). Catalysed by dihydroorotate dehydrogenase electron transfer subunit: EHLA_2116; dihydroorotate dehydrogenase (NAD+) catalytic subunit: EHLA_2115.
Step 5: Orotate + 5-Phospho-alpha-D-ribose 1-diphosphate => Orotidine 5'-phosphate. Orotidine 5'-phosphate + Diphosphate <=> Orotate + 5-Phospho-alpha-D-ribose 1-diphosphate (R01870, EC 2.4.2.10). Catalysed by orotate phosphoribosyltransferase: EHLA_2114.
Step 6: Orotidine 5'-phosphate => UMP. Orotidine 5'-phosphate <=> UMP + CO2 (R00965, EC 4.1.1.23). Catalysed by orotidine-5'-phosphate decarboxylase: EHLA_2108.

## Reaction sequence 3
Step 1: L-Aspartate => Iminoaspartate. L-Aspartate + Oxygen <=> Iminoaspartate + Hydrogen peroxide (R00481, EC 1.4.3.16). Catalysed by L-aspartate oxidase: EHLA_3053.
Step 2: Iminoaspartate => Quinolinate. Quinolinate + 2 H2O + Orthophosphate <=> Iminoaspartate + Glycerone phosphate (R04292, EC 2.5.1.72). Catalysed by quinolinate synthase: EHLA_3054.
Step 3: Quinolinate => Nicotinate D-ribonucleotide. Nicotinate D-ribonucleotide + Diphosphate + CO2 <=> Quinolinate + 5-Phospho-alpha-D-ribose 1-diphosphate (R03348, EC 2.4.2.19). Catalysed by nicotinate-nucleotide pyrophosphorylase (carboxylating): EHLA_3052.
Step 4: Nicotinate D-ribonucleotide => Deamino-NAD+. ATP + Nicotinate D-ribonucleotide <=> Diphosphate + Deamino-NAD+ (R03005, EC 2.7.7.18). Catalysed by nicotinate-nucleotide adenylyltransferase: EHLA_1723.
Step 5: Deamino-NAD+ => NAD+. ATP + Deamino-NAD+ + L-Glutamine + H2O <=> AMP + Diphosphate + NAD+ + L-Glutamate (R00257, EC 6.3.5.1). Catalysed by NAD+ synthase (glutamine-hydrolysing): EHLA_2428.

## Reaction sequence 4
Step 1: L-Valine <=> 3-Methyl-2-oxobutanoic acid. L-Valine + 2-Oxoglutarate <=> 3-Methyl-2-oxobutanoic acid + L-Glutamate (R01214, EC 2.6.1.42). Catalysed by branched-chain amino acid aminotransferase: EHLA_0381.
Step 2: 3-Methyl-2-oxobutanoic acid => 2-Dehydropantoate. 5,10-Methylenetetrahydrofolate + 3-Methyl-2-oxobutanoic acid + H2O <=> Tetrahydrofolate + 2-Dehydropantoate (R01226, EC 2.1.2.11). Catalysed by 3-methyl-2-oxobutanoate hydroxymethyltransferase: EHLA_0338.
Step 3: 2-Dehydropantoate => (R)-Pantoate. (R)-Pantoate + NADP+ <=> 2-Dehydropantoate + NADPH + H+ (R02472, EC 1.1.1.169). Catalysed by 2-dehydropantoate 2-reductase: EHLA_0574.
Step 4: New starting compound: L-Aspartate => beta-Alanine. L-Aspartate <=> beta-Alanine + CO2 (R00489, EC 4.1.1.11). Catalysed by aspartate 1-decarboxylase: EHLA_0340.
Step 5: (R)-Pantoate + beta-Alanine => Pantothenate. ATP + (R)-Pantoate + beta-Alanine <=> AMP + Diphosphate + Pantothenate (R02473, EC 6.3.2.1). Catalysed by pantoate--beta-alanine ligase: EHLA_0339.

## Reaction sequence 5
Step 1: Pantothenate => D-4'-Phosphopantothenate. ATP + Pantothenate <=> ADP + D-4'-Phosphopantothenate (R03018, EC 2.7.1.33). Catalysed by type III pantothenate kinase: EHLA_0226.
Step 2: D-4'-Phosphopantothenate => (R)-4'-Phosphopantothenoyl-L-cysteine. CTP + D-4'-Phosphopantothenate + L-Cysteine <=> CMP + Diphosphate + (R)-4'-Phosphopantothenoyl-L-cysteine (R04231, EC 6.3.2.5). Catalysed by phosphopantothenoylcysteine decarboxylase / phosphopantothenate---cysteine ligase: EHLA_0341.
Step 3: (R)-4'-Phosphopantothenoyl-L-cysteine => Pantetheine 4'-phosphate. (R)-4'-Phosphopantothenoyl-L-cysteine <=> Pantetheine 4'-phosphate + CO2 (R03269, EC 4.1.1.36). Catalysed by phosphopantothenoylcysteine decarboxylase / phosphopantothenate---cysteine ligase: EHLA_0341.
Step 4: Pantetheine 4'-phosphate => Dephospho-CoA. ATP + Pantetheine 4'-phosphate <=> Diphosphate + Dephospho-CoA (R03035, EC 2.7.7.3). Catalysed by pantetheine-phosphate adenylyltransferase: EHLA_1193.
Step 5: Dephospho-CoA => CoA. ATP + Dephospho-CoA <=> ADP + CoA (R00130, EC 2.7.1.24). Catalysed by dephospho-CoA kinase: EHLA_1122.

## Reaction sequence 6
Step 1: Tetrahydrofolate => 5,10-Methylenetetrahydrofolate. 5,10-Methylenetetrahydrofolate + Glycine + H2O <=> Tetrahydrofolate + L-Serine (R00945, EC 2.1.2.1). Catalysed by glycine hydroxymethyltransferase: EHLA_1661.
Step 2: 5,10-Methylenetetrahydrofolate <=> 5,10-Methenyltetrahydrofolate. 5,10-Methylenetetrahydrofolate + NADP+ <=> 5,10-Methenyltetrahydrofolate + NADPH (R01220, EC 1.5.1.5). Catalysed by methylenetetrahydrofolate dehydrogenase (NADP+) / methenyltetrahydrofolate cyclohydrolase: EHLA_1669.
Step 3: 5,10-Methenyltetrahydrofolate <=> 10-Formyltetrahydrofolate. 5,10-Methenyltetrahydrofolate + H2O <=> 10-Formyltetrahydrofolate + H+ (R01655, EC 3.5.4.9). Catalysed by methylenetetrahydrofolate dehydrogenase (NADP+) / methenyltetrahydrofolate cyclohydrolase: EHLA_1669.
Step 4: 10-Formyltetrahydrofolate => Tetrahydrofolate. Tetrahydrofolate + Formate + ATP <=> ADP + Orthophosphate + 10-Formyltetrahydrofolate (R00943, EC 6.3.4.3). Catalysed by formate--tetrahydrofolate ligase: EHLA_0048.

## Reaction sequence 7
Step 1: Uroporphyrinogen III => Precorrin 2. 2 S-Adenosyl-L-methionine + Uroporphyrinogen III <=> 2 S-Adenosyl-L-homocysteine + Precorrin 2 (R03194, EC 2.1.1.107). Catalysed by uroporphyrinogen III methyltransferase / synthase: EHLA_0202.
Step 2: Precorrin 2 => Sirohydrochlorin. Precorrin 2 + NAD+ <=> Sirohydrochlorin + NADH + H+ (R03947, EC 1.3.1.76). Catalysed by precorrin-2 dehydrogenase: EHLA_0215.
Step 3: Sirohydrochlorin => Cobalt-sirohydrochlorin. Sirohydrochlorin + Cobalt ion <=> Cobalt-sirohydrochlorin + 2 H+ (R05807, EC 4.99.1.3). Catalysed by sirohydrochlorin cobaltochelatase: EHLA_0208.
Step 4: Cobalt-sirohydrochlorin => Cobalt-factor III. Cobalt-sirohydrochlorin + S-Adenosyl-L-methionine <=> Cobalt-factor III + S-Adenosyl-L-homocysteine (R05808, EC 2.1.1.151). Catalysed by precorrin-2/cobalt-factor-2 C20-methyltransferase: EHLA_0209.
Step 5: Cobalt-factor III => Cobalt-precorrin 4. S-Adenosyl-L-methionine + Cobalt-factor III + Reduced acceptor <=> S-Adenosyl-L-homocysteine + Cobalt-precorrin 4 + Acceptor (R11580, EC 2.1.1.272). Catalysed by precorrin-3B C17-methyltransferase / cobalt-factor III methyltransferase: EHLA_0201.
Step 6: Cobalt-precorrin 4 => Cobalt-precorrin 5A. Cobalt-precorrin 4 + S-Adenosyl-L-methionine <=> Cobalt-precorrin 5A + S-Adenosyl-L-homocysteine (R05810, EC 2.1.1.271). Catalysed by precorrin-4/cobalt-precorrin-4 C11-methyltransferase: EHLA_0199.
Step 7: Cobalt-precorrin 5A => Cobalt-precorrin 5B. Cobalt-precorrin 5A + H2O <=> Cobalt-precorrin 5B + Acetaldehyde (R07772, EC 3.7.1.12). Catalysed by cobalt-precorrin 5A hydrolase: EHLA_0186.
Step 8: Cobalt-precorrin 5B => Cobalt-precorrin 6. Cobalt-precorrin 5B + S-Adenosyl-L-methionine <=> Cobalt-precorrin 6 + S-Adenosyl-L-homocysteine (R07773, EC 2.1.1.195). Catalysed by cobalt-precorrin-5B (C1)-methyltransferase: EHLA_0206.
Step 9: Cobalt-precorrin 6 => Cobalt-dihydro-precorrin 6. Cobalt-precorrin 6 + NADH + H+ <=> Cobalt-dihydro-precorrin 6 + NAD+ (R05812, EC 1.3.1.106). Catalysed by precorrin-6A/cobalt-precorrin-6A reductase: EHLA_0210.
Step 10: Cobalt-dihydro-precorrin 6 => Cobalt-precorrin 7. Cobalt-dihydro-precorrin 6 + S-Adenosyl-L-methionine <=> Cobalt-precorrin 7 + S-Adenosyl-L-homocysteine + CO2 (R07774, EC 2.1.1.196). Catalysed by precorrin-6B C5,15-methyltransferase / cobalt-precorrin-6B C5,C15-methyltransferase: EHLA_0207.
Step 11: Cobalt-precorrin 7 => Cobalt-precorrin 8. Cobalt-precorrin 7 + S-Adenosyl-L-methionine <=> Cobalt-precorrin 8 + S-Adenosyl-L-homocysteine (R07775, EC 2.1.1.289). Catalysed by precorrin-6B C5,15-methyltransferase / cobalt-precorrin-6B C5,C15-methyltransferase: EHLA_0207.
Step 12: Cobalt-precorrin 8 <=> Cobyrinate (R05814, EC 5.4.99.60). Catalysed by precorrin-8X/cobalt-precorrin-8 methylmutase: EHLA_0205.
Step 13: Cobyrinate => Cob(II)yrinate a,c diamide. Cobyrinate + 2 L-Glutamine + 2 ATP + 2 H2O <=> Cob(II)yrinate a,c diamide + 2 L-Glutamate + 2 ADP + 2 Orthophosphate (R05815, EC 6.3.5.11). Catalysed by cobyrinic acid a,c-diamide synthase: EHLA_0211.

## Reaction sequence 8 (genes listed for only part of it)
Step 1: GTP => 2,5-Diamino-6-(5-phospho-D-ribosylamino)pyrimidin-4(3H)-one. GTP + 4 H2O <=> Formate + 2,5-Diamino-6-(5-phospho-D-ribosylamino)pyrimidin-4(3H)-one + 2 Orthophosphate (R00425, EC 3.5.4.25). Catalysed by 3,4-dihydroxy 2-butanone 4-phosphate synthase / GTP cyclohydrolase II: EHLA_3179.
Step 2: 2,5-Diamino-6-(5-phospho-D-ribosylamino)pyrimidin-4(3H)-one => 5-Amino-6-(5'-phosphoribosylamino)uracil. 2,5-Diamino-6-(5-phospho-D-ribosylamino)pyrimidin-4(3H)-one + H2O <=> 5-Amino-6-(5'-phosphoribosylamino)uracil + Ammonia (R03459, EC 3.5.4.26). Catalysed by diaminohydroxyphosphoribosylaminopyrimidine deaminase / 5-amino-6-(5-phosphoribosylamino)uracil reductase: EHLA_3181.
Step 3: 5-Amino-6-(5'-phosphoribosylamino)uracil => 5-Amino-6-(5'-phospho-D-ribitylamino)uracil. 5-Amino-6-(5'-phospho-D-ribitylamino)uracil + NADP+ <=> 5-Amino-6-(5'-phosphoribosylamino)uracil + NADPH + H+ (R03458, EC 1.1.1.193). Catalysed by diaminohydroxyphosphoribosylaminopyrimidine deaminase / 5-amino-6-(5-phosphoribosylamino)uracil reductase: EHLA_3181.
Step 4: 5-Amino-6-(5'-phospho-D-ribitylamino)uracil => 5-Amino-6-(1-D-ribitylamino)uracil. Reaction R07280. No gene is listed for this step.
Step 5: New starting compound: D-Ribulose 5-phosphate => L-3,4-Dihydroxybutan-2-one 4-phosphate. D-Ribulose 5-phosphate <=> L-3,4-Dihydroxybutan-2-one 4-phosphate + Formate (R07281, EC 4.1.99.12). Catalysed by 3,4-dihydroxy 2-butanone 4-phosphate synthase / GTP cyclohydrolase II: EHLA_3179.
Step 6: 5-Amino-6-(1-D-ribitylamino)uracil + L-3,4-Dihydroxybutan-2-one 4-phosphate => 6,7-Dimethyl-8-(D-ribityl)lumazine. 5-Amino-6-(1-D-ribitylamino)uracil + L-3,4-Dihydroxybutan-2-one 4-phosphate <=> 6,7-Dimethyl-8-(D-ribityl)lumazine + 2 H2O + Orthophosphate (R04457, EC 2.5.1.78). Catalysed by 6,7-dimethyl-8-ribityllumazine synthase: EHLA_3178.
Step 7: 6,7-Dimethyl-8-(D-ribityl)lumazine => Riboflavin. 2 6,7-Dimethyl-8-(D-ribityl)lumazine <=> Riboflavin + 5-Amino-6-(1-D-ribitylamino)uracil (R00066, EC 2.5.1.9). Catalysed by riboflavin synthase: EHLA_3180.
Step 8: Riboflavin => FMN. ATP + Riboflavin <=> ADP + FMN (R00549, EC 2.7.1.26). Catalysed by riboflavin kinase / FMN adenylyltransferase: EHLA_1111.
Step 9: FMN => FAD. ATP + FMN <=> Diphosphate + FAD (R00161, EC 2.7.7.2). Catalysed by riboflavin kinase / FMN adenylyltransferase: EHLA_1111.

## Reaction sequence 9 (genes listed for only part of it)
Step 1: Uroporphyrinogen III => Precorrin 2. Reaction R03194 (EHLA_0202), as in step 1 of reaction sequence 7.
Step 2: Precorrin 2 => Precorrin 3A. S-Adenosyl-L-methionine + Precorrin 2 <=> S-Adenosyl-L-homocysteine + Precorrin 3A + H+ (R03948, EC 2.1.1.130). Catalysed by precorrin-2/cobalt-factor-2 C20-methyltransferase: EHLA_0209.
Step 3: Precorrin 3A => Precorrin 3B. Reaction R05217. No gene is listed for this step.
Step 4: Precorrin 3B => Precorrin 4. S-Adenosyl-L-methionine + Precorrin 3B <=> S-Adenosyl-L-homocysteine + Precorrin 4 (R05180, EC 2.1.1.131). Catalysed by precorrin-3B C17-methyltransferase / cobalt-factor III methyltransferase: EHLA_0201.
Step 5: Precorrin 4 => Precorrin 5. S-Adenosyl-L-methionine + Precorrin 4 <=> S-Adenosyl-L-homocysteine + Precorrin 5 (R05181, EC 2.1.1.133). Catalysed by precorrin-4/cobalt-precorrin-4 C11-methyltransferase: EHLA_0199.
Step 6: Precorrin 5 => Precorrin 6X. Reaction R05219. No gene is listed for this step.
Step 7: Precorrin 6X => Precorrin 6Y. Precorrin 6Y + NADP+ <=> Precorrin 6X + NADPH + H+ (R05150, EC 1.3.1.54). Catalysed by precorrin-6A/cobalt-precorrin-6A reductase: EHLA_0210.
Step 8: Precorrin 6Y => Precorrin 8X. 2 S-Adenosyl-L-methionine + Precorrin 6Y <=> 2 S-Adenosyl-L-homocysteine + Precorrin 8X + CO2 (R05149, EC 2.1.1.132). Catalysed by precorrin-6B C5,15-methyltransferase / cobalt-precorrin-6B C5,C15-methyltransferase: EHLA_0207.
Step 9: Precorrin 8X <=> Hydrogenobyrinate (R05177, EC 5.4.99.61). Catalysed by precorrin-8X/cobalt-precorrin-8 methylmutase: EHLA_0205.
Step 10: Hydrogenobyrinate => Hydrogenobyrinate a,c diamide. Hydrogenobyrinate + 2 L-Glutamine + 2 ATP + 2 H2O <=> Hydrogenobyrinate a,c diamide + 2 Orthophosphate + 2 L-Glutamate + 2 ADP (R05224, EC 6.3.5.9). Catalysed by cobyrinic acid a,c-diamide synthase: EHLA_0211.
Step 11: Hydrogenobyrinate a,c diamide => Cob(II)yrinate a,c diamide. Reaction R05227. No gene is listed for this step.

## Reaction sequence 10 (genes listed for only part of it)
Step 1: Sulfur-carrier protein => Adenylyl-[sulfur-carrier protein]. Reaction R07459. No gene is listed for this step.
Step 2: Adenylyl-[sulfur-carrier protein] => Thiocarboxy-[sulfur-carrier protein]. [Enzyme]-S-sulfanylcysteine + Adenylyl-[sulfur-carrier protein] + Reduced acceptor <=> AMP + Thiocarboxy-[sulfur-carrier protein] + [Enzyme]-cysteine + Acceptor (R07461, EC 2.8.1.4). Catalysed by tRNA uracil 4-sulfurtransferase: EHLA_2001.
Step 3: New starting compound: L-Tyrosine => Iminoglycine. L-Tyrosine + S-Adenosyl-L-methionine + Reduced acceptor <=> Iminoglycine + 4-Cresol + 5'-Deoxyadenosine + L-Methionine + Acceptor (R10246, EC 4.1.99.19). Catalysed by 2-iminoacetate synthase: EHLA_1352.
Step 4: 1-Deoxy-D-xylulose 5-phosphate + Iminoglycine + Thiocarboxy-[sulfur-carrier protein] => 2-[(2R,5Z)-2-Carboxy-4-methylthiazol-5(2H)-ylidene]ethyl phosphate. 1-Deoxy-D-xylulose 5-phosphate + Iminoglycine + Thiocarboxy-[sulfur-carrier protein] <=> 2-[(2R,5Z)-2-Carboxy-4-methylthiazol-5(2H)-ylidene]ethyl phosphate + Sulfur-carrier protein + 2 H2O (R10247, EC 2.8.1.10). Catalysed by thiazole synthase: EHLA_1351.
Step 5: 2-[(2R,5Z)-2-Carboxy-4-methylthiazol-5(2H)-ylidene]ethyl phosphate => 2-(2-Carboxy-4-methylthiazol-5-yl)ethyl phosphate. Reaction R09977. No gene is listed for this step.
Step 6: New starting compound: Aminoimidazole ribotide => 4-Amino-2-methyl-5-(phosphooxymethyl)pyrimidine. Aminoimidazole ribotide + S-Adenosyl-L-methionine <=> 4-Amino-2-methyl-5-(phosphooxymethyl)pyrimidine + 5'-Deoxyadenosine + L-Methionine + Formate + CO (R03472, EC 4.1.99.17). Catalysed by phosphomethylpyrimidine synthase: EHLA_0964.
Step 7: 4-Amino-2-methyl-5-(phosphooxymethyl)pyrimidine => 4-Amino-5-hydroxymethyl-2-methylpyrimidine diphosphate. ATP + 4-Amino-2-methyl-5-(phosphooxymethyl)pyrimidine <=> ADP + 4-Amino-5-hydroxymethyl-2-methylpyrimidine diphosphate (R04509, EC 2.7.4.7). Catalysed by hydroxymethylpyrimidine/phosphomethylpyrimidine kinase: EHLA_0963.
Step 8: 4-Amino-5-hydroxymethyl-2-methylpyrimidine diphosphate + 2-(2-Carboxy-4-methylthiazol-5-yl)ethyl phosphate => Thiamin monophosphate. 4-Amino-5-hydroxymethyl-2-methylpyrimidine diphosphate + 2-(2-Carboxy-4-methylthiazol-5-yl)ethyl phosphate <=> Thiamin monophosphate + Diphosphate + CO2 (R10712, EC 2.5.1.3). Catalysed by thiamine-phosphate pyrophosphorylase: EHLA_0961, EHLA_1353.
Step 9: Thiamin monophosphate => Thiamin diphosphate. Reaction R00617. No gene is listed for this step.

## Reaction sequence 11 (genes listed for only part of it)
Step 1: Malonyl-[acyl-carrier protein] => Malonyl-[acp] methyl ester. Reaction R09543. No gene is listed for this step.
Step 2: Malonyl-[acp] methyl ester => 3-Ketoglutaryl-[acp] methyl ester. Malonyl-[acp] methyl ester + Malonyl-[acyl-carrier protein] <=> 3-Ketoglutaryl-[acp] methyl ester + CO2 + Acyl-carrier protein (R10115, EC 2.3.1.179). Catalysed by 3-oxoacyl-[acyl-carrier-protein] synthase II: EHLA_0870.
Step 3: 3-Ketoglutaryl-[acp] methyl ester => 3-Hydroxyglutaryl-[acp] methyl ester. 3-Ketoglutaryl-[acp] methyl ester + NADPH + H+ <=> 3-Hydroxyglutaryl-[acp] methyl ester + NADP+ (R10116, EC 1.1.1.100). Catalysed by 3-oxoacyl-[acyl-carrier protein] reductase: EHLA_0600, EHLA_0869.
Step 4: 3-Hydroxyglutaryl-[acp] methyl ester => Enoylglutaryl-[acp] methyl ester. 3-Hydroxyglutaryl-[acp] methyl ester <=> Enoylglutaryl-[acp] methyl ester + H2O (R10117, EC 4.2.1.59). Catalysed by 3-hydroxyacyl-[acyl-carrier-protein] dehydratase: EHLA_0872.
Step 5: Enoylglutaryl-[acp] methyl ester => Glutaryl-[acp] methyl ester. Reaction R10118. No gene is listed for this step.
Step 6: Glutaryl-[acp] methyl ester => 3-Ketopimeloyl-[acp] methyl ester. Glutaryl-[acp] methyl ester + Malonyl-[acyl-carrier protein] <=> 3-Ketopimeloyl-[acp] methyl ester + CO2 + Acyl-carrier protein (R10119, EC 2.3.1.179). Catalysed by 3-oxoacyl-[acyl-carrier-protein] synthase II: EHLA_0870.
Step 7: 3-Ketopimeloyl-[acp] methyl ester => 3-Hydroxypimeloyl-[acp] methyl ester. 3-Ketopimeloyl-[acp] methyl ester + NADPH + H+ <=> 3-Hydroxypimeloyl-[acp] methyl ester + NADP+ (R10120, EC 1.1.1.100). Catalysed by 3-oxoacyl-[acyl-carrier protein] reductase: EHLA_0600, EHLA_0869.
Step 8: 3-Hydroxypimeloyl-[acp] methyl ester => Enoylpimeloyl-[acp] methyl ester. 3-Hydroxypimeloyl-[acp] methyl ester <=> Enoylpimeloyl-[acp] methyl ester + H2O (R10121, EC 4.2.1.59). Catalysed by 3-hydroxyacyl-[acyl-carrier-protein] dehydratase: EHLA_0872.
Step 9: Enoylpimeloyl-[acp] methyl ester => Pimeloyl-[acyl-carrier protein] methyl ester. Reaction R10122. No gene is listed for this step.
Step 10: Pimeloyl-[acyl-carrier protein] methyl ester => Pimeloyl-[acyl-carrier protein]. Reaction R09725. No gene is listed for this step.

## Reaction sequence 12 (genes listed for only part of it)
Step 1: L-Glutamyl-tRNA(Glu) => (S)-4-Amino-5-oxopentanoate. L-Glutamyl-tRNA(Glu) + NADPH + H+ <=> (S)-4-Amino-5-oxopentanoate + tRNA(Glu) + NADP+ (R04109, EC 1.2.1.70). Catalysed by glutamyl-tRNA reductase: EHLA_0200.
Step 2: (S)-4-Amino-5-oxopentanoate => 5-Aminolevulinate. 5-Aminolevulinate <=> (S)-4-Amino-5-oxopentanoate (R02272, EC 5.4.3.8). Catalysed by glutamate-1-semialdehyde 2,1-aminomutase: EHLA_0198.
Step 3: 5-Aminolevulinate => Porphobilinogen. 2 5-Aminolevulinate <=> Porphobilinogen + 2 H2O (R00036, EC 4.2.1.24). Catalysed by porphobilinogen synthase: EHLA_0217.
Step 4: Porphobilinogen => Hydroxymethylbilane. Reaction R00084. No gene is listed for this step.
Step 5: Hydroxymethylbilane => Uroporphyrinogen III. Hydroxymethylbilane <=> Uroporphyrinogen III + H2O (R03165, EC 4.2.1.75). Catalysed by uroporphyrinogen III methyltransferase / synthase: EHLA_0202.
Step 6: Uroporphyrinogen III => Precorrin 2. Reaction R03194 (EHLA_0202), as in step 1 of reaction sequence 7.
Step 7: Precorrin 2 => Sirohydrochlorin. Reaction R03947 (EHLA_0215), as in step 2 of reaction sequence 7.
Step 8: Sirohydrochlorin => Siroheme. Reaction R02864. No gene is listed for this step.

## Reaction sequence 13 (genes listed for only part of it)
Step 1: IMP => N6-(1,2-Dicarboxyethyl)-AMP. GTP + IMP + L-Aspartate <=> GDP + Orthophosphate + N6-(1,2-Dicarboxyethyl)-AMP (R01135, EC 6.3.4.4). Catalysed by adenylosuccinate synthase: EHLA_1313.
Step 2: N6-(1,2-Dicarboxyethyl)-AMP => AMP. N6-(1,2-Dicarboxyethyl)-AMP <=> Fumarate + AMP (R01083, EC 4.3.2.2). Catalysed by adenylosuccinate lyase: EHLA_1311.
Step 3: AMP => ADP. ATP + AMP <=> 2 ADP (R00127, EC 2.7.4.3). Catalysed by adenylate kinase: EHLA_2791.
Step 4: ADP => ATP. Reaction R00331. No gene is listed for this step.

## Reaction sequence 14 (genes listed for only part of it)
Step 1: UMP <=> UDP. ATP + UMP <=> ADP + UDP (R00158, EC 2.7.4.22). Catalysed by uridylate kinase: EHLA_0931.
Step 2: UDP <=> UTP. Reaction R00156. No gene is listed for this step.
Step 3: UTP => CTP. ATP + UTP + Ammonia <=> ADP + Orthophosphate + CTP (R00571, EC 6.3.4.2). Catalysed by CTP synthase: EHLA_0686. Alternatively: ATP + UTP + L-Glutamine + H2O <=> ADP + Orthophosphate + CTP + L-Glutamate (R00573, EC 6.3.4.2). Catalysed by CTP synthase: EHLA_0686.
Step 4: CTP <=> CDP. Reaction R00570. No gene is listed for this step.

## Further reactions
- L-Glutamate => L-Glutamyl-tRNA(Glu). tRNA(Glu) + L-Glutamate + ATP <=> L-Glutamyl-tRNA(Glu) + Diphosphate + AMP (R05578, EC 6.1.1.17). Catalysed by glutamyl-tRNA synthetase: EHLA_0045.
- L-Formylkynurenine => L-Kynurenine. L-Formylkynurenine + H2O <=> Formate + L-Kynurenine (R01959, EC 3.5.1.9). Catalysed by arylformamidase: EHLA_1681.
- D-Fructose 6-phosphate => D-Mannose 6-phosphate. D-Mannose 6-phosphate <=> D-Fructose 6-phosphate (R00772, EC 5.3.1.8). Catalysed by mannose-6-phosphate isomerase: EHLA_0988.
- 7,8-Dihydroneopterin => 6-(Hydroxymethyl)-7,8-dihydropterin. 7,8-Dihydroneopterin <=> Glycolaldehyde + 6-(Hydroxymethyl)-7,8-dihydropterin (R03504, EC 4.1.2.25). Catalysed by dihydroneopterin aldolase / 2-amino-4-hydroxy-6-hydroxymethyldihydropteridine diphosphokinase: EHLA_1304.
- 6-(Hydroxymethyl)-7,8-dihydropterin => Dihydropteroate. 6-(Hydroxymethyl)-7,8-dihydropterin + 4-Aminobenzoate <=> Dihydropteroate + H2O (R03066, EC 2.5.1.15). Catalysed by dihydropteroate synthase: EHLA_1303.
- 6-Hydroxymethyl-7,8-dihydropterin diphosphate => Dihydropteroate. 6-Hydroxymethyl-7,8-dihydropterin diphosphate + 4-Aminobenzoate <=> Diphosphate + Dihydropteroate (R03067, EC 2.5.1.15). Catalysed by dihydropteroate synthase: EHLA_1303.
- Dihydropteroate => Dihydrofolate. ATP + Dihydropteroate + L-Glutamate <=> ADP + Orthophosphate + Dihydrofolate (R02237, EC 6.3.2.12, 6.3.2.17). Catalysed by dihydrofolate synthase / folylpolyglutamate synthase: EHLA_1302, EHLA_2481.
- Dihydrofolate <=> Tetrahydrofolate. Tetrahydrofolate + NAD+ <=> Dihydrofolate + NADH + H+ (R00936, EC 1.5.1.3). Catalysed by dihydrofolate reductase: EHLA_0945.
- Dihydrofolate <=> Tetrahydrofolate. Tetrahydrofolate + NADP+ <=> Dihydrofolate + NADPH + H+ (R00939, EC 1.5.1.3). Catalysed by dihydrofolate reductase: EHLA_0945.
- 2-Oxo-3-hydroxy-4-phosphobutanoate <=> O-Phospho-4-hydroxy-L-threonine. O-Phospho-4-hydroxy-L-threonine + 2-Oxoglutarate <=> 2-Oxo-3-hydroxy-4-phosphobutanoate + L-Glutamate (R05085, EC 2.6.1.52). Catalysed by phosphoserine aminotransferase: EHLA_0148.
- Thiamine => Thiamin diphosphate. ATP + Thiamine <=> AMP + Thiamin diphosphate (R00619, EC 2.7.6.2). Catalysed by thiamine pyrophosphokinase: EHLA_0630.
- Dethiobiotin => Biotin. Dethiobiotin + Sulfur donor + 2 S-Adenosyl-L-methionine + 2 e- + 2 H+ <=> Biotin + 2 L-Methionine + 2 5'-Deoxyadenosine (R01078, EC 2.8.1.6). Catalysed by biotin synthase: EHLA_1685, EHLA_2505.
- GTP => (8S)-3',8-Cyclo-7,8-dihydroguanosine 5'-triphosphate. GTP + S-Adenosyl-L-methionine + Reduced acceptor <=> (8S)-3',8-Cyclo-7,8-dihydroguanosine 5'-triphosphate + 5'-Deoxyadenosine + L-Methionine + Acceptor (R09394, EC 4.1.99.22). Catalysed by GTP 3',8-cyclase: EHLA_1734.
- (8S)-3',8-Cyclo-7,8-dihydroguanosine 5'-triphosphate => Precursor Z. (8S)-3',8-Cyclo-7,8-dihydroguanosine 5'-triphosphate + H2O <=> Precursor Z + Diphosphate (R11372, EC 4.6.1.17). Catalysed by cyclic pyranopterin monophosphate synthase: EHLA_1178.
- Molybdopterin => Adenylated molybdopterin. ATP + Molybdopterin <=> Diphosphate + Adenylated molybdopterin (R09726, EC 2.7.7.75). Catalysed by molybdopterin adenylyltransferase: EHLA_1733.
- D-Ribose 5-phosphate + D-Glyceraldehyde 3-phosphate + L-Glutamine => Pyridoxal phosphate. D-Ribose 5-phosphate + D-Glyceraldehyde 3-phosphate + L-Glutamine <=> Pyridoxal phosphate + L-Glutamate + 3 H2O + Orthophosphate (R10089, EC 4.3.3.6). Catalysed by pyridoxal 5'-phosphate synthase pdxS subunit: EHLA_0551; pyridoxal 5'-phosphate synthase pdxT subunit: EHLA_0552.
- GTP => 7,8-Dihydroneopterin 3'-triphosphate. GTP + H2O <=> 7,8-Dihydroneopterin 3'-triphosphate + Formate (R00424, EC 3.5.4.16). Catalysed by GTP cyclohydrolase IA: EHLA_0255.
- 7,8-Dihydroneopterin 3'-triphosphate => 6-Pyruvoyltetrahydropterin. 7,8-Dihydroneopterin 3'-triphosphate <=> 6-Pyruvoyltetrahydropterin + Triphosphate (R04286, EC 4.2.3.12). Catalysed by 6-pyruvoyltetrahydropterin/6-carboxytetrahydropterin synthase: EHLA_0257.
- 4-Methyl-5-(2-phosphooxyethyl)thiazole + 4-Amino-5-hydroxymethyl-2-methylpyrimidine diphosphate => Thiamin monophosphate. 4-Amino-5-hydroxymethyl-2-methylpyrimidine diphosphate + 4-Methyl-5-(2-phosphooxyethyl)thiazole <=> Diphosphate + Thiamin monophosphate (R03223, EC 2.5.1.3). Catalysed by thiamine-phosphate pyrophosphorylase: EHLA_0961, EHLA_1353.
- NAD+ => NADP+. ATP + NAD+ <=> ADP + NADP+ (R00104, EC 2.7.1.23). Catalysed by NAD+ kinase: EHLA_1245.
- 6-Hydroxymethyl-7,8-dihydropterin diphosphate => N-[(7,8-Dihydropterin-6-yl)methyl]-4-(beta-D-ribofuranosyl)aniline 5'-phosphate. 6-Hydroxymethyl-7,8-dihydropterin diphosphate + 4-(beta-D-Ribofuranosyl)aniline 5'-phosphate <=> N-[(7,8-Dihydropterin-6-yl)methyl]-4-(beta-D-ribofuranosyl)aniline 5'-phosphate + Diphosphate (R10339, EC 2.5.1.105). Catalysed by 7,8-dihydropterin-6-yl-methyl-4-(beta-D-ribofuranosyl)aminobenzene 5'-phosphate synthase: EHLA_0786.
- Dihydrofolate <=> Folate. Dihydrofolate + NAD+ <=> Folate + NADH + H+ (R02235, EC 1.5.1.3). Catalysed by dihydrofolate reductase: EHLA_0945.
- Folate => Tetrahydrofolate. Tetrahydrofolate + 2 NAD+ <=> Folate + 2 NADH + 2 H+ (R00937, EC 1.5.1.3). Catalysed by dihydrofolate reductase: EHLA_0945.
- Tetrahydrofolate <=> THF-L-glutamate. ATP + Tetrahydrofolate + L-Glutamate <=> ADP + Orthophosphate + THF-L-glutamate (R00942, EC 6.3.2.17). Catalysed by dihydrofolate synthase / folylpolyglutamate synthase: EHLA_1302, EHLA_2481.
- Folate => Tetrahydrofolate. Tetrahydrofolate + 2 NADP+ <=> Folate + 2 NADPH + 2 H+ (R00940, EC 1.5.1.3). Catalysed by dihydrofolate reductase: EHLA_0945.
- Dihydrofolate <=> Folate. Dihydrofolate + NADP+ <=> Folate + NADPH + H+ (R02236, EC 1.5.1.3). Catalysed by dihydrofolate reductase: EHLA_0945.
- 4-Amino-5-hydroxymethyl-2-methylpyrimidine => 4-Amino-2-methyl-5-(phosphooxymethyl)pyrimidine. ATP + 4-Amino-5-hydroxymethyl-2-methylpyrimidine <=> ADP + 4-Amino-2-methyl-5-(phosphooxymethyl)pyrimidine (R03471, EC 2.7.1.49). Catalysed by hydroxymethylpyrimidine/phosphomethylpyrimidine kinase: EHLA_0963.
- Pyridoxal <=> Pyridoxal phosphate. ATP + Pyridoxal <=> ADP + Pyridoxal phosphate (R00174, EC 2.7.1.35). Catalysed by pyridoxine kinase: EHLA_0805.
- L-Methionine => S-Adenosyl-L-methionine. Orthophosphate + Diphosphate + S-Adenosyl-L-methionine <=> ATP + L-Methionine + H2O (R00177, EC 2.5.1.6). Catalysed by S-adenosylmethionine synthetase: EHLA_0336, EHLA_2239.
- Nicotinamide => Nicotinate. Nicotinamide + H2O <=> Nicotinate + Ammonia (R01268, EC 3.5.1.19). Catalysed by nicotinamidase/pyrazinamidase: EHLA_0140.
- Nicotinate => Nicotinate D-ribonucleotide. Nicotinate D-ribonucleotide + Diphosphate + ADP + Orthophosphate <=> Nicotinate + 5-Phospho-alpha-D-ribose 1-diphosphate + ATP + H2O + H+ (R01724, EC 6.3.4.21). Catalysed by nicotinate phosphoribosyltransferase: EHLA_3049.
- Cob(I)alamin => Cobamide coenzyme. ATP + Cob(I)alamin <=> Triphosphate + Cobamide coenzyme (R01492, EC 2.5.1.17). Catalysed by cob(I)alamin adenosyltransferase: EHLA_2271.
- Pyridoxine <=> Pyridoxine phosphate. ATP + Pyridoxine <=> ADP + Pyridoxine phosphate (R01909, EC 2.7.1.35). Catalysed by pyridoxine kinase: EHLA_0805.
- L-Cysteine => [Enzyme]-S-sulfanylcysteine. [Enzyme]-cysteine + L-Cysteine <=> [Enzyme]-S-sulfanylcysteine + L-Alanine (R07460, EC 2.8.1.7). Catalysed by cysteine desulfurase: EHLA_0894, EHLA_2002, EHLA_2925.
- 7,8-Dihydrobiopterin => Tetrahydrobiopterin. Tetrahydrobiopterin + NADP+ <=> 7,8-Dihydrobiopterin + NADPH + H+ (R11765, EC 1.5.1.3). Catalysed by dihydrofolate reductase: EHLA_0945.
- THF-polyglutamate <=> THF-polyglutamate. ATP + THF-polyglutamate(n) + L-Glutamate <=> ADP + Orthophosphate + THF-polyglutamate(n+1) (R04241, EC 6.3.2.17). Catalysed by dihydrofolate synthase / folylpolyglutamate synthase: EHLA_1302, EHLA_2481.

The pathway described above: Biosynthesis of cofactors - Anaerobutyricum hallii
KEGG pathway ehl01240
Class: Pathway map

## Modules complete in this genome
- De novo pyrimidine biosynthesis, glutamine (+ PRPP) => UMP (M00051)
- C1-unit interconversion, prokaryotes (M00140)
- NAD biosynthesis, aspartate => quinolinate => NAD (M00115)
- Pantothenate biosynthesis, valine/L-aspartate => pantothenate (M00119)
- Coenzyme A biosynthesis, pantothenate => CoA (M00120)
- Cobalamin biosynthesis, cobyrinate a,c-diamide => cobalamin (M00122)
- Pyridoxal phosphate biosynthesis, R5P + glyceraldehyde-3P + glutamine => pyridoxal-P (M00916)
